One subsystem of Rhodosporidium toruloides-GEM_v1.3.0 (SysBioChalmers/MESBcourse), a genome-scale metabolic model of Rhodotorula toruloides NP11: 490 reactions and 190 genes (part 4 of 4).
The model file names no subsystems; reactions are grouped by the subsystem or pathway that their identifiers have in BiGG, VMH, KEGG or MetaCyc, so a group may be only a fragment of its pathway.

372. aldehyde dehydrogenase (indole-3-acetaldehyde, NAD), EC 1.2.1.5
   0.267458 prot_M7WN91 [cytoplasm] + H2O [mitochondrion] + indol-3-ylacetaldehyde [mitochondrion] + NAD [mitochondrion] -> 2 H+ [mitochondrion] + indole-3-acetate [mitochondrion] + NADH [mitochondrion]
   Genes: RHTO_04310
   Rhea 30867; KEGG R02678; MetaNetX MNXR95744
   Note: Included by getModelFromHomology

373. aldehyde dehydrogenase (indole-3-acetaldehyde, NAD), EC 1.2.1.5
   0.301792 prot_M7X6W7 [cytoplasm] + H2O [mitochondrion] + indol-3-ylacetaldehyde [mitochondrion] + NAD [mitochondrion] -> 2 H+ [mitochondrion] + indole-3-acetate [mitochondrion] + NADH [mitochondrion]
   Genes: RHTO_04425
   Rhea 30867; KEGG R02678; MetaNetX MNXR95744
   Note: Included by getModelFromHomology

374. aldehyde dehydrogenase (indole-3-acetaldehyde, NAD), EC 1.2.1.5
   0.285047 prot_M7WKL7 [cytoplasm] + H2O [mitochondrion] + indol-3-ylacetaldehyde [mitochondrion] + NAD [mitochondrion] -> 2 H+ [mitochondrion] + indole-3-acetate [mitochondrion] + NADH [mitochondrion]
   Genes: RHTO_05838
   Rhea 30867; KEGG R02678; MetaNetX MNXR95744
   Note: Included by getModelFromHomology

375. aldehyde dehydrogenase (isoamyl alcohol, NAD), EC 1.1.1.1
   0.00645082 prot_M7XN51 [cytoplasm] + 3-methylbutanal [mitochondrion] + H+ [mitochondrion] + NADH [mitochondrion] -> isoamylol [mitochondrion] + NAD [mitochondrion]
   Genes: RHTO_03062
   Rhea 18529; KEGG R05685; MetaNetX MNXR138038
   Note: Included by getModelFromHomology

376. aldehyde dehydrogenase (isoamyl alcohol, NAD), EC 1.1.1.1
   0.00647293 prot_M7X5K1 [cytoplasm] + 3-methylbutanal [mitochondrion] + H+ [mitochondrion] + NADH [mitochondrion] -> isoamylol [mitochondrion] + NAD [mitochondrion]
   Genes: RHTO_03098
   Rhea 18529; KEGG R05685; MetaNetX MNXR138038
   Note: Included by getModelFromHomology

377. aldehyde dehydrogenase (isoamyl alcohol, NAD), EC 1.1.1.1
   0.00640846 prot_M7XKX2 [cytoplasm] + 3-methylbutanal [mitochondrion] + H+ [mitochondrion] + NADH [mitochondrion] -> isoamylol [mitochondrion] + NAD [mitochondrion]
   Genes: RHTO_04708
   Rhea 18529; KEGG R05685; MetaNetX MNXR138038
   Note: Included by getModelFromHomology

378. aldehyde dehydrogenase (isobutyl alcohol, NAD), EC 1.1.1.1
   0.00645082 prot_M7XN51 [cytoplasm] + H+ [mitochondrion] + isobutyraldehyde [mitochondrion] + NADH [mitochondrion] -> isobutanol [mitochondrion] + NAD [mitochondrion]
   Genes: RHTO_03062
   MetaNetX MNXR95718
   Note: Included by getModelFromHomology

379. aldehyde dehydrogenase (isobutyl alcohol, NAD), EC 1.1.1.1
   0.00647293 prot_M7X5K1 [cytoplasm] + H+ [mitochondrion] + isobutyraldehyde [mitochondrion] + NADH [mitochondrion] -> isobutanol [mitochondrion] + NAD [mitochondrion]
   Genes: RHTO_03098
   MetaNetX MNXR95718
   Note: Included by getModelFromHomology

380. aldehyde dehydrogenase (isobutyl alcohol, NAD), EC 1.1.1.1
   0.00640846 prot_M7XKX2 [cytoplasm] + H+ [mitochondrion] + isobutyraldehyde [mitochondrion] + NADH [mitochondrion] -> isobutanol [mitochondrion] + NAD [mitochondrion]
   Genes: RHTO_04708
   MetaNetX MNXR95718
   Note: Included by getModelFromHomology

381. aldehyde dehydrogenase (tryptophol, NAD), EC 1.1.1.1
   0.00645082 prot_M7XN51 [cytoplasm] + H+ [mitochondrion] + indol-3-ylacetaldehyde [mitochondrion] + NADH [mitochondrion] -> NAD [mitochondrion] + tryptophol [mitochondrion]
   Genes: RHTO_03062
   Rhea 14873; KEGG R02679; MetaNetX MNXR95724
   Note: Included by getModelFromHomology

382. aldehyde dehydrogenase (tryptophol, NAD), EC 1.1.1.1
   0.00647293 prot_M7X5K1 [cytoplasm] + H+ [mitochondrion] + indol-3-ylacetaldehyde [mitochondrion] + NADH [mitochondrion] -> NAD [mitochondrion] + tryptophol [mitochondrion]
   Genes: RHTO_03098
   Rhea 14873; KEGG R02679; MetaNetX MNXR95724
   Note: Included by getModelFromHomology

383. aldehyde dehydrogenase (tryptophol, NAD), EC 1.1.1.1
   0.00640846 prot_M7XKX2 [cytoplasm] + H+ [mitochondrion] + indol-3-ylacetaldehyde [mitochondrion] + NADH [mitochondrion] -> NAD [mitochondrion] + tryptophol [mitochondrion]
   Genes: RHTO_04708
   Rhea 14873; KEGG R02679; MetaNetX MNXR95724
   Note: Included by getModelFromHomology

384. Aminobutyraldehyde dehydrogenase, EC 1.2.1.5
   0.0910196 prot_M7WSZ7 [cytoplasm] + 4-aminobutanal [mitochondrion] + H2O [mitochondrion] + NAD [mitochondrion] -> gamma-aminobutyrate [mitochondrion] + 2 H+ [mitochondrion] + NADH [mitochondrion]
   Genes: RHTO_02062
   Rhea 19105; KEGG R02549; MetaNetX MNXR95191
   Note: Included by getModelFromHomology

385. Aminobutyraldehyde dehydrogenase, EC 1.2.1.5
   0.267458 prot_M7WN91 [cytoplasm] + 4-aminobutanal [mitochondrion] + H2O [mitochondrion] + NAD [mitochondrion] -> gamma-aminobutyrate [mitochondrion] + 2 H+ [mitochondrion] + NADH [mitochondrion]
   Genes: RHTO_04310
   Rhea 19105; KEGG R02549; MetaNetX MNXR95191
   Note: Included by getModelFromHomology

386. Aminobutyraldehyde dehydrogenase, EC 1.2.1.5
   0.301792 prot_M7X6W7 [cytoplasm] + 4-aminobutanal [mitochondrion] + H2O [mitochondrion] + NAD [mitochondrion] -> gamma-aminobutyrate [mitochondrion] + 2 H+ [mitochondrion] + NADH [mitochondrion]
   Genes: RHTO_04425
   Rhea 19105; KEGG R02549; MetaNetX MNXR95191
   Note: Included by getModelFromHomology

387. Aminobutyraldehyde dehydrogenase, EC 1.2.1.5
   0.285047 prot_M7WKL7 [cytoplasm] + 4-aminobutanal [mitochondrion] + H2O [mitochondrion] + NAD [mitochondrion] -> gamma-aminobutyrate [mitochondrion] + 2 H+ [mitochondrion] + NADH [mitochondrion]
   Genes: RHTO_05838
   Rhea 19105; KEGG R02549; MetaNetX MNXR95191
   Note: Included by getModelFromHomology

388. C-s24 sterol reductase, EC 1.3.1.71
   22.3307 prot_M7WYZ4 [cytoplasm] + ergosta-5,7,22,24(28)-tetraen-3beta-ol [endoplasmic reticulum] + H+ [endoplasmic reticulum] + NADPH [endoplasmic reticulum] -> ergosterol [endoplasmic reticulum] + NADP(+) [endoplasmic reticulum]
   Genes: RHTO_07628
   Rhea 18501; KEGG R05641; MetaNetX MNXR96407
   Note: Included by getModelFromHomology

389. catalase, EC 1.11.1.6
   8.62525e-06 prot_M7XNG2 + 2 hydrogen peroxide -> 2 H2O + oxygen  (cytoplasm)
   Genes: RHTO_01370
   Rhea 20309; KEGG R00009; MetaNetX MNXR96455
   Note: Included by getModelFromHomology

390. catalase, EC 1.11.1.6
   8.62525e-06 prot_M7XNG2 [cytoplasm] + 2 hydrogen peroxide [peroxisome] -> 2 H2O [peroxisome] + oxygen [peroxisome]
   Genes: RHTO_01370
   Rhea 20309; KEGG R00009; MetaNetX MNXR96455
   Note: Included by getModelFromHomology

391. catalase, EC 1.11.1.6
   5.74352e-06 prot_M7X4E9 [cytoplasm] + 2 hydrogen peroxide [peroxisome] -> 2 H2O [peroxisome] + oxygen [peroxisome]
   Genes: RHTO_02929
   Rhea 20309; KEGG R00009; MetaNetX MNXR96455
   Note: Included by getModelFromHomology

392. cysteine synthase, EC 2.5.1.47, 2.5.1.49
   0.0562153 prot_M7XKI3 + hydrogen sulfide + O-acetyl-L-serine -> acetate + H+ + L-cysteine  (cytoplasm)
   Genes: RHTO_02616
   Rhea 14829; KEGG R00897; MetaNetX MNXR97007
   Note: Included by getModelFromHomology

393. formaldehyde dehydrogenase, EC 1.1.1.-, 1.1.1.1, 1.1.1.284
   42.2045 prot_M7XJI6 + formaldehyde + glutathione + NAD -> H+ + NADH + S-formylglutathione  (cytoplasm)
   Genes: RHTO_03559
   MetaNetX MNXR99236
   Note: Included by getModelFromHomology

394. hexokinase (D-fructose:ATP), EC 2.7.1.1
   8.02098 prot_M7XUZ4 + ATP + D-fructose -> ADP + D-fructose 6-phosphate + H+  (cytoplasm)
   Genes: RHTO_06072
   Rhea 16125; KEGG R00867; MetaNetX MNXR106668;MNXR138998
   Note: Included by getModelFromHomology

395. hexokinase (D-fructose:ATP), EC 2.7.1.1
   1.28815 prot_M7X0J8 + ATP + D-fructose -> ADP + D-fructose 6-phosphate + H+  (cytoplasm)
   Genes: RHTO_06870
   Rhea 16125; KEGG R00867; MetaNetX MNXR106668;MNXR138998
   Note: Included by getModelFromHomology

396. hexokinase (D-glucose:ATP), EC 2.7.1.1, 2.7.1.2
   6.66386 prot_M7XUZ4 + ATP + D-glucose -> ADP + D-glucose 6-phosphate + H+  (cytoplasm)
   Genes: RHTO_06072
   Rhea 17825; KEGG R00299; MetaNetX MNXR100612
   Note: Included by getModelFromHomology

397. hexokinase (D-glucose:ATP), EC 2.7.1.1, 2.7.1.2
   0.154096 prot_M7X0J8 + ATP + D-glucose -> ADP + D-glucose 6-phosphate + H+  (cytoplasm)
   Genes: RHTO_06870
   Rhea 17825; KEGG R00299; MetaNetX MNXR100612
   Note: Included by getModelFromHomology

398. hexokinase (D-mannose:ATP), EC 2.7.1.1
   6.66386 prot_M7XUZ4 + ATP + D-mannose -> ADP + D-mannose 6-phosphate + H+  (cytoplasm)
   Genes: RHTO_06072
   Rhea 11028; KEGG R01326; MetaNetX MNXR95795;MNXR138046
   Note: Included by getModelFromHomology

399. hexokinase (D-mannose:ATP), EC 2.7.1.1
   1.54096 prot_M7X0J8 + ATP + D-mannose -> ADP + D-mannose 6-phosphate + H+  (cytoplasm)
   Genes: RHTO_06870
   Rhea 11028; KEGG R01326; MetaNetX MNXR95795;MNXR138046
   Note: Included by getModelFromHomology

400. isocitrate dehydrogenase (NADP+), peroxisomal, EC 1.1.1.42
   0.0626558 prot_M7WN97 [cytoplasm] + isocitrate [peroxisome] + NADP(+) [peroxisome] -> 2-oxoglutarate [peroxisome] + CO2 [peroxisome] + NADPH [peroxisome]
   Genes: RHTO_04315
   Rhea 19629; KEGG R00267; MetaNetX MNXR100781;MNXR115983
   Note: Included by getModelFromHomology

401. aspartate transaminase, EC 2.6.1.1
   0.0257474 prot_M7WZC3 [cytoplasm] + 2-oxoglutarate [peroxisome] + L-aspartate [peroxisome] -> L-glutamate [peroxisome] + oxaloacetate [peroxisome]
   Genes: RHTO_00425
   Rhea 21824; KEGG R00355; MetaNetX MNXR96079
   Note: Included by getModelFromHomology

402. aspartate transaminase (reversible), EC 2.6.1.1
   0.0203673 prot_M7WZC3 [cytoplasm] + L-glutamate [peroxisome] + oxaloacetate [peroxisome] -> 2-oxoglutarate [peroxisome] + L-aspartate [peroxisome]
   Genes: RHTO_00425
   Rhea 21824; KEGG R00355; MetaNetX MNXR96079
   Note: Included by getModelFromHomology

403. L-erythro-4-hydroxyglutamate:2-oxoglutarate aminotransferase, EC 2.6.1.1
   0.0423792 prot_M7WZC3 [cytoplasm] + 2-oxoglutarate [peroxisome] + erythro-4-hydroxy-L-glutamic acid [peroxisome] -> 4-hydroxy-2-oxoglutarate [peroxisome] + L-glutamate [peroxisome]
   Genes: RHTO_00425
   MetaNetX MNXR97908
   Note: Included by getModelFromHomology

404. tyrosine transaminase, EC 2.6.1.1
   0.0203673 prot_M7WZC3 [cytoplasm] + 3-(4-hydroxyphenyl)pyruvate [peroxisome] + L-glutamate [peroxisome] -> 2-oxoglutarate [peroxisome] + L-tyrosine [peroxisome]
   Genes: RHTO_00425
   Rhea 15093; KEGG R00734; MetaNetX MNXR105000
   Note: Included by getModelFromHomology

405. malate dehydrogenase, peroxisomal (reversible), EC 1.1.1.37
   7.9571e-05 prot_M7WQ86 [cytoplasm] + H+ [peroxisome] + NADH [peroxisome] + oxaloacetate [peroxisome] -> (S)-malate [peroxisome] + NAD [peroxisome]
   Genes: RHTO_03745
   Rhea 21432; KEGG R00342; MetaNetX MNXR101439
   Note: Included by getModelFromHomology

406. malate dehydrogenase, peroxisomal, EC 1.1.1.37
   0.00848013 prot_M7WQ86 [cytoplasm] + (S)-malate [peroxisome] + NAD [peroxisome] -> H+ [peroxisome] + NADH [peroxisome] + oxaloacetate [peroxisome]
   Genes: RHTO_03745
   Rhea 21432; KEGG R00342; MetaNetX MNXR101439
   Note: Included by getModelFromHomology

407. L-allo-threonine aldolase, EC 4.1.2.48
   0.304154 prot_M7WP57 + L-allothreonine -> acetaldehyde + L-glycine  (cytoplasm)
   Genes: RHTO_04175
   Rhea 26209; KEGG R06171; MetaNetX MNXR104834
   Note: Included by getModelFromHomology

408. L-allo-threonine aldolase, EC 4.1.2.48
   0.279503 prot_M7WFL8 + L-allothreonine -> acetaldehyde + L-glycine  (cytoplasm)
   Genes: RHTO_05159
   Rhea 26209; KEGG R06171; MetaNetX MNXR104834
   Note: Included by getModelFromHomology

409. L-hydroxyproline reductase (NADP), EC 1.5.1.2
   0.00230514 prot_M7XH05 + 1-pyrroline-3-hydroxy-5-carboxylic acid + 2 H+ + NADPH -> L-proline + NADP(+)  (cytoplasm)
   Genes: RHTO_04419
   Note: Included by getModelFromHomology

410. L-threonine deaminase, EC 4.3.1.17, 4.3.1.19
   1.04362 prot_M7X7J9 + L-threonine -> 2-oxobutanoate + ammonium  (cytoplasm)
   Genes: RHTO_04169
   Rhea 22108; KEGG R00996; MetaNetX MNXR104714
   Note: Included by getModelFromHomology

411. L-threonine deaminase, EC 4.3.1.19
   0.065873 prot_M7X1K9 [cytoplasm] + L-threonine [mitochondrion] -> 2-oxobutanoate [mitochondrion] + ammonium [mitochondrion]
   Genes: RHTO_06004
   Rhea 22108; KEGG R00996; MetaNetX MNXR104714
   Note: Included by getModelFromHomology

412. 2-aceto-2-hydroxybutanoate synthase, EC 2.2.1.6
   0.0843802 prot_M7X8E9 [cytoplasm] + 0.174809 prot_M7XNS5 [cytoplasm] + 2-oxobutanoate [mitochondrion] + H+ [mitochondrion] + pyruvate [mitochondrion] -> (S)-2-acetyl-2-hydroxybutanoate [mitochondrion] + CO2 [mitochondrion]
   Genes: RHTO_03988 and RHTO_03298
   Rhea 27654; KEGG R08648; MetaNetX MNXR95260
   Note: Included by getModelFromHomology

413. ketol-acid reductoisomerase (2-aceto-2-hydroxybutanoate), EC 1.1.1.86
   10.6692 prot_M7XVW7 [cytoplasm] + (S)-2-acetyl-2-hydroxybutanoate [mitochondrion] + H+ [mitochondrion] + NADPH [mitochondrion] -> (2R,3R)-2,3-dihydroxy-3-methylpentanoate [mitochondrion] + NADP(+) [mitochondrion]
   Genes: RHTO_04566
   Rhea 13493; MetaNetX MNXR100902
   Note: Included by getModelFromHomology

414. dihydroxy-acid dehydratase (2,3-dihydroxy-3-methylpentanoate), EC 4.2.1.9
   0.235968 prot_M7X369 [cytoplasm] + (2R,3R)-2,3-dihydroxy-3-methylpentanoate [mitochondrion] -> (S)-3-methyl-2-oxopentanoate [mitochondrion] + H2O [mitochondrion]
   Genes: RHTO_06694
   Rhea 27694; KEGG R05070; MetaNetX MNXR97359;MNXR134508
   Note: Included by getModelFromHomology

415. dihydroxy-acid dehydratase (2,3-dihydroxy-3-methylpentanoate), EC 4.2.1.9
   0.226623 prot_M7XFU7 [cytoplasm] + (2R,3R)-2,3-dihydroxy-3-methylpentanoate [mitochondrion] -> (S)-3-methyl-2-oxopentanoate [mitochondrion] + H2O [mitochondrion]
   Genes: RHTO_08062
   Rhea 27694; KEGG R05070; MetaNetX MNXR97359;MNXR134508
   Note: Included by getModelFromHomology

416. 2-aceto-2-hydroxybutanoate synthase, EC 2.2.1.6
   0.174809 prot_M7XNS5 [cytoplasm] + 2-oxobutanoate [mitochondrion] + H+ [mitochondrion] + pyruvate [mitochondrion] -> (S)-2-acetyl-2-hydroxybutanoate [mitochondrion] + CO2 [mitochondrion]
   Genes: RHTO_03298
   Rhea 27654; KEGG R08648; MetaNetX MNXR95260
   Note: Included by getModelFromHomology

417. lanosterol synthase, EC 5.4.99.7
   5.33458 prot_M7WGT6 + (S)-2,3-epoxysqualene -> lanosterol  (cytoplasm)
   Genes: RHTO_04192
   Rhea 14621; KEGG R03199; MetaNetX MNXR101117;MNXR124219
   Note: Included by getModelFromHomology

418. cytochrome P450 lanosterol 14-alpha-demethylase (NADP), EC 1.14.13.70, 1.6.2.4
   1.62971 prot_M7WHV7 + 2.14744 prot_M7X2J2 + 2 H+ + lanosterol + 3 NADPH + 3 oxygen -> 4,4-dimethyl-5alpha-cholesta-8,14,24-trien-3beta-ol + formate + 4 H2O + 3 NADP(+)  (cytoplasm)
   Genes: RHTO_03865 and RHTO_06309
   Rhea 25286; KEGG R05640; MetaNetX MNXR109729;MNXR124240
   Note: Included by getModelFromHomology

419. C-14 sterol reductase, EC 1.3.1.70
   218.906 prot_M7WL03 + 4,4-dimethyl-5alpha-cholesta-8,14,24-trien-3beta-ol + H+ + NADPH -> 14-demethyllanosterol + NADP(+)  (cytoplasm)
   Genes: RHTO_02033
   Rhea 18561; KEGG R05639; MetaNetX MNXR109728;MNXR124241;MNXR139386
   Note: Included by getModelFromHomology

420. C-4 sterol methyl oxidase (4,4-dimethylzymosterol), EC 1.14.13.72
   14.7089 prot_M7XAC9 + 14-demethyllanosterol + 3 H+ + 3 NADPH + 3 oxygen -> 4beta-methylzymosterol-4alpha-carboxylic acid + 4 H2O + 3 NADP(+)  (cytoplasm)
   Genes: RHTO_02642
   Rhea 33443; KEGG R07509; MetaNetX MNXR126638;MNXR139542
   Note: Included by getModelFromHomology

421. C-3 sterol dehydrogenase (4-methylzymosterol), EC 1.1.1.170
   40.1304 prot_M7X6F0 + 4beta-methylzymosterol-4alpha-carboxylic acid + NAD -> 3-dehydro-4-methylzymosterol + CO2 + H+ + NADH  (cytoplasm)
   Genes: RHTO_05176
   Rhea 47160; MetaNetX MNXR128630
   Note: Included by getModelFromHomology

422. C-3 sterol keto reductase (4-methylzymosterol), EC 1.1.1.270
   14.3725 prot_M7WS89 + 3-dehydro-4-methylzymosterol + H+ + NADPH -> 4alpha-methylzymosterol + NADP(+)  (cytoplasm)
   Genes: RHTO_07171
   Rhea 36379; KEGG R07495; MetaNetX MNXR111123;MNXR123714;MNXR140978;MNXR142576
   Note: Identified by MENECO to produce biomass components

423. C-4 methyl sterol oxidase, EC 1.14.13.72
   21.6398 prot_M7XAC9 + 4alpha-methylzymosterol + H+ + NADPH + oxygen -> H2O + NADP(+) + zymosterol intermediate 1a  (cytoplasm)
   Genes: RHTO_02642
   Rhea 46472; MetaNetX MNXR128521
   Note: Included by getModelFromHomology

424. C-4 methyl sterol oxidase, EC 1.14.13.72
   20.8012 prot_M7XAC9 + H+ + NADPH + oxygen + zymosterol intermediate 1a -> 2 H2O + NADP(+) + zymosterol intermediate 1b  (cytoplasm)
   Genes: RHTO_02642
   Rhea 46476; MetaNetX MNXR128522
   Note: Included by getModelFromHomology

425. C-4 methyl sterol oxidase, EC 1.14.13.72
   16.0518 prot_M7XAC9 + H+ + NADPH + oxygen + zymosterol intermediate 1b -> H2O + NADP(+) + zymosterol intermediate 1c  (cytoplasm)
   Genes: RHTO_02642
   Note: Included by getModelFromHomology

426. nucleoside diphosphate kinase, EC 2.7.4.6
   0.00219664 prot_M7XZ23 + ATP + dADP -> ADP + dATP  (cytoplasm)
   Genes: RHTO_03292
   Rhea 27674; KEGG R01137; MetaNetX MNXR101940
   Note: Included by getModelFromHomology

427. nucleoside diphosphate kinase, EC 2.7.4.6
   0.00219664 prot_M7XZ23 + ATP + dCDP -> ADP + dCTP  (cytoplasm)
   Genes: RHTO_03292
   Rhea 27678; KEGG R02326; MetaNetX MNXR101939
   Note: Included by getModelFromHomology

428. nucleoside diphosphate kinase, EC 2.7.4.6
   0.00219664 prot_M7XZ23 + ATP + dGDP -> ADP + dGTP  (cytoplasm)
   Genes: RHTO_03292
   Rhea 27690; KEGG R01857; MetaNetX MNXR96118
   Note: Included by getModelFromHomology

429. nucleoside diphosphate kinase, EC 2.7.4.6
   0.00219664 prot_M7XZ23 + ATP + dTDP -> ADP + dTTP  (cytoplasm)
   Genes: RHTO_03292
   Rhea 27682; KEGG R02093; MetaNetX MNXR101937
   Note: Included by getModelFromHomology

430. nucleoside diphosphate kinase, EC 2.7.4.6
   0.00219664 prot_M7XZ23 + ATP + GDP -> ADP + GTP  (cytoplasm)
   Genes: RHTO_03292
   Rhea 27686; KEGG R00330; MetaNetX MNXR96119
   Note: Included by getModelFromHomology

431. nucleoside diphosphate kinase, EC 2.7.4.6
   0.00219664 prot_M7XZ23 + ATP + IDP -> ADP + ITP  (cytoplasm)
   Genes: RHTO_03292
   Rhea 30347; KEGG R00722; MetaNetX MNXR101941
   Note: Included by getModelFromHomology

432. nucleoside-diphosphate kinase (ATP:UDP), EC 2.7.4.6
   0.00219664 prot_M7XZ23 + ATP + UDP -> ADP + UTP  (cytoplasm)
   Genes: RHTO_03292
   Rhea 25098; KEGG R00156; MetaNetX MNXR101935
   Note: Included by getModelFromHomology

433. pyrroline-5-carboxylate reductase, EC 1.5.1.2
   0.00230514 prot_M7XH05 + 1-pyrroline-5-carboxylate + 2 H+ + NADPH -> L-proline + NADP(+)  (cytoplasm)
   Genes: RHTO_04419
   Rhea 14109; KEGG R01251; MetaNetX MNXR102302;MNXR139030
   Note: Included by getModelFromHomology

434. pyruvate dehydrogenase, EC 1.2.4.1, 1.8.1.4, 2.3.1.12
   0.035072 prot_M7WIG9 [cytoplasm] + 0.0299914 prot_M7WR40 [cytoplasm] + 0.0272148 prot_M7WTI0 [cytoplasm] + 0.024549 prot_M7WZJ7 [cytoplasm] + 0.0188037 prot_M7XMA7 [cytoplasm] + CoA [mitochondrion] + NAD [mitochondrion] + pyruvate [mitochondrion] -> acetyl-CoA [mitochondrion] + CO2 [mitochondrion] + NADH [mitochondrion]
   Genes: RHTO_07250 and RHTO_01852 and RHTO_07893 and RHTO_01754 and RHTO_03543
   Rhea 28042; KEGG R00209; MetaNetX MNXR102425
   Note: Included by getModelFromHomology

435. squalene epoxidase (NAD), EC 1.14.14.17
   213.008 prot_M7XBZ9 [cytoplasm] + H+ [endoplasmic reticulum] + NADH [endoplasmic reticulum] + oxygen [endoplasmic reticulum] + squalene [endoplasmic reticulum] -> (S)-2,3-epoxysqualene [endoplasmic reticulum] + H2O [endoplasmic reticulum] + NAD [endoplasmic reticulum]
   Genes: RHTO_01745
   MetaNetX MNXR104528
   Note: Included by getModelFromHomology

436. squalene epoxidase (NADP), EC 1.14.14.17
   213.008 prot_M7XBZ9 [cytoplasm] + H+ [endoplasmic reticulum] + NADPH [endoplasmic reticulum] + oxygen [endoplasmic reticulum] + squalene [endoplasmic reticulum] -> (S)-2,3-epoxysqualene [endoplasmic reticulum] + H2O [endoplasmic reticulum] + NADP(+) [endoplasmic reticulum]
   Genes: RHTO_01745
   KEGG R02874; MetaNetX MNXR104447
   Note: Included by getModelFromHomology

437. sulfate adenylyltransferase, EC 2.7.7.4
   0.493681 prot_M7WG58 + ATP + H+ + sulphate -> 5'-adenylyl sulfate + diphosphate  (cytoplasm)
   Genes: RHTO_04408
   Rhea 18133; KEGG R00529; MetaNetX MNXR104240
   Note: Included by getModelFromHomology

438. tetrahydrofolate aminomethyltransferase, EC 1.4.4.2, 1.8.1.4, 2.1.2.10
   0.0162134 prot_M7WR40 [cytoplasm] + 0.0361142 prot_M7X0P4 [cytoplasm] + 0.00540941 prot_M7X413 [cytoplasm] + 0.0141185 prot_M7XCY6 [cytoplasm] + 5,10-methenyl-THF [mitochondrion] + H2O [mitochondrion] -> 5-formyltetrahydrofolic acid [mitochondrion] + H+ [mitochondrion]
   Genes: RHTO_02808 and RHTO_01709 and RHTO_07893 and RHTO_06925
   Rhea 34767; KEGG R02300; MetaNetX MNXR99614
   Note: Included by getModelFromHomology

439. threonine aldolase, EC 4.1.2.48
   0.304154 prot_M7WP57 + L-threonine -> acetaldehyde + L-glycine  (cytoplasm)
   Genes: RHTO_04175
   Rhea 19625; KEGG R00751; MetaNetX MNXR104833
   Note: Included by getModelFromHomology

440. threonine aldolase, EC 4.1.2.48
   0.279503 prot_M7WFL8 + L-threonine -> acetaldehyde + L-glycine  (cytoplasm)
   Genes: RHTO_05159
   Rhea 19625; KEGG R00751; MetaNetX MNXR104833
   Note: Included by getModelFromHomology

441. acetyl-CoA C-acyltransferase (acetyl-CoA), EC 2.3.1.16
   0.83277 prot_M7WZ16 [cytoplasm] + CoA [peroxisome] + acetoacetyl-CoA [peroxisome] -> 2 acetyl-CoA [peroxisome]
   Genes: RHTO_00300
   Rhea 21036; KEGG R00238; MetaNetX MNXR95194
   Note: Included by getModelFromHomology

442. acetyl-CoA C-acyltransferase (acetyl-CoA), EC 2.3.1.16
   0.823292 prot_M7X456 [cytoplasm] + CoA [peroxisome] + acetoacetyl-CoA [peroxisome] -> 2 acetyl-CoA [peroxisome]
   Genes: RHTO_02848
   Rhea 21036; KEGG R00238; MetaNetX MNXR95194
   Note: Included by getModelFromHomology

443. acetyl-CoA C-acyltransferase (acetyl-CoA), EC 2.3.1.16
   0.824099 prot_M7XHL1 [cytoplasm] + CoA [peroxisome] + acetoacetyl-CoA [peroxisome] -> 2 acetyl-CoA [peroxisome]
   Genes: RHTO_07118
   Rhea 21036; KEGG R00238; MetaNetX MNXR95194
   Note: Included by getModelFromHomology

444. acetyl-CoA C-acyltransferase (butanoyl-CoA), EC 2.3.1.16
   0.83277 prot_M7WZ16 [cytoplasm] + CoA [peroxisome] + 3-oxohexanoyl-CoA [peroxisome] -> acetyl-CoA [peroxisome] + butanoyl-CoA [peroxisome]
   Genes: RHTO_00300
   Rhea 31111; KEGG R01177; MetaNetX MNXR95196
   Note: Included by getModelFromHomology

445. acetyl-CoA C-acyltransferase (butanoyl-CoA), EC 2.3.1.16
   0.823292 prot_M7X456 [cytoplasm] + CoA [peroxisome] + 3-oxohexanoyl-CoA [peroxisome] -> acetyl-CoA [peroxisome] + butanoyl-CoA [peroxisome]
   Genes: RHTO_02848
   Rhea 31111; KEGG R01177; MetaNetX MNXR95196
   Note: Included by getModelFromHomology

446. acetyl-CoA C-acyltransferase (butanoyl-CoA), EC 2.3.1.16
   0.824099 prot_M7XHL1 [cytoplasm] + CoA [peroxisome] + 3-oxohexanoyl-CoA [peroxisome] -> acetyl-CoA [peroxisome] + butanoyl-CoA [peroxisome]
   Genes: RHTO_07118
   Rhea 31111; KEGG R01177; MetaNetX MNXR95196
   Note: Included by getModelFromHomology

447. acetyl-CoA C-acyltransferase (hexanoyl-CoA), EC 2.3.1.16
   0.83277 prot_M7WZ16 [cytoplasm] + CoA [peroxisome] + 3-oxooctanoyl-CoA [peroxisome] -> acetyl-CoA [peroxisome] + hexanoyl-CoA [peroxisome]
   Genes: RHTO_00300
   Rhea 31203; KEGG R04747; MetaNetX MNXR109092
   Note: Included by getModelFromHomology

448. acetyl-CoA C-acyltransferase (hexanoyl-CoA), EC 2.3.1.16
   0.823292 prot_M7X456 [cytoplasm] + CoA [peroxisome] + 3-oxooctanoyl-CoA [peroxisome] -> acetyl-CoA [peroxisome] + hexanoyl-CoA [peroxisome]
   Genes: RHTO_02848
   Rhea 31203; KEGG R04747; MetaNetX MNXR109092
   Note: Included by getModelFromHomology

449. acetyl-CoA C-acyltransferase (hexanoyl-CoA), EC 2.3.1.16
   0.824099 prot_M7XHL1 [cytoplasm] + CoA [peroxisome] + 3-oxooctanoyl-CoA [peroxisome] -> acetyl-CoA [peroxisome] + hexanoyl-CoA [peroxisome]
   Genes: RHTO_07118
   Rhea 31203; KEGG R04747; MetaNetX MNXR109092
   Note: Included by getModelFromHomology

450. acetyl-CoA C-acyltransferase (stearoyl-CoA), EC 2.3.1.16
   0.83277 prot_M7WZ16 [cytoplasm] + CoA [peroxisome] + 3-oxoicosanoyl-CoA [peroxisome] -> acetyl-CoA [peroxisome] + stearoyl-CoA [peroxisome]
   Genes: RHTO_00300
   Note: Included by getModelFromHomology

451. acetyl-CoA C-acyltransferase (stearoyl-CoA), EC 2.3.1.16
   0.823292 prot_M7X456 [cytoplasm] + CoA [peroxisome] + 3-oxoicosanoyl-CoA [peroxisome] -> acetyl-CoA [peroxisome] + stearoyl-CoA [peroxisome]
   Genes: RHTO_02848
   Note: Included by getModelFromHomology

452. acetyl-CoA C-acyltransferase (stearoyl-CoA), EC 2.3.1.16
   0.824099 prot_M7XHL1 [cytoplasm] + CoA [peroxisome] + 3-oxoicosanoyl-CoA [peroxisome] -> acetyl-CoA [peroxisome] + stearoyl-CoA [peroxisome]
   Genes: RHTO_07118
   Note: Included by getModelFromHomology

453. acetyl-CoA C-acyltransferase (icosanoyl-CoA), EC 2.3.1.16
   0.83277 prot_M7WZ16 [cytoplasm] + CoA [peroxisome] + 3-oxodocosanoyl-CoA [peroxisome] -> acetyl-CoA [peroxisome] + icosanoyl-CoA [peroxisome]
   Genes: RHTO_00300
   Note: Included by getModelFromHomology

454. acetyl-CoA C-acyltransferase (icosanoyl-CoA), EC 2.3.1.16
   0.823292 prot_M7X456 [cytoplasm] + CoA [peroxisome] + 3-oxodocosanoyl-CoA [peroxisome] -> acetyl-CoA [peroxisome] + icosanoyl-CoA [peroxisome]
   Genes: RHTO_02848
   Note: Included by getModelFromHomology

455. acetyl-CoA C-acyltransferase (icosanoyl-CoA), EC 2.3.1.16
   0.824099 prot_M7XHL1 [cytoplasm] + CoA [peroxisome] + 3-oxodocosanoyl-CoA [peroxisome] -> acetyl-CoA [peroxisome] + icosanoyl-CoA [peroxisome]
   Genes: RHTO_07118
   Note: Included by getModelFromHomology

456. acetyl-CoA C-acyltransferase (docosanoyl-CoA), EC 2.3.1.16
   0.83277 prot_M7WZ16 [cytoplasm] + CoA [peroxisome] + 3-oxotetracosanoyl-CoA [peroxisome] -> acetyl-CoA [peroxisome] + docosanoyl-CoA [peroxisome]
   Genes: RHTO_00300
   Note: Included by getModelFromHomology

457. acetyl-CoA C-acyltransferase (docosanoyl-CoA), EC 2.3.1.16
   0.823292 prot_M7X456 [cytoplasm] + CoA [peroxisome] + 3-oxotetracosanoyl-CoA [peroxisome] -> acetyl-CoA [peroxisome] + docosanoyl-CoA [peroxisome]
   Genes: RHTO_02848
   Note: Included by getModelFromHomology

458. acetyl-CoA C-acyltransferase (docosanoyl-CoA), EC 2.3.1.16
   0.824099 prot_M7XHL1 [cytoplasm] + CoA [peroxisome] + 3-oxotetracosanoyl-CoA [peroxisome] -> acetyl-CoA [peroxisome] + docosanoyl-CoA [peroxisome]
   Genes: RHTO_07118
   Note: Included by getModelFromHomology

459. acetyl-CoA C-acyltransferase (cis-tetradec-7-enoyl-CoA), EC 2.3.1.16
   0.83277 prot_M7WZ16 [cytoplasm] + CoA [peroxisome] + 3-oxo-cis-hexadec-9-enoyl-CoA [peroxisome] -> acetyl-CoA [peroxisome] + cis-tetradec-7-enoyl-CoA [peroxisome]
   Genes: RHTO_00300
   Note: Included by getModelFromHomology

460. acetyl-CoA C-acyltransferase (cis-tetradec-7-enoyl-CoA), EC 2.3.1.16
   0.823292 prot_M7X456 [cytoplasm] + CoA [peroxisome] + 3-oxo-cis-hexadec-9-enoyl-CoA [peroxisome] -> acetyl-CoA [peroxisome] + cis-tetradec-7-enoyl-CoA [peroxisome]
   Genes: RHTO_02848
   Note: Included by getModelFromHomology

461. acetyl-CoA C-acyltransferase (cis-tetradec-7-enoyl-CoA), EC 2.3.1.16
   0.824099 prot_M7XHL1 [cytoplasm] + CoA [peroxisome] + 3-oxo-cis-hexadec-9-enoyl-CoA [peroxisome] -> acetyl-CoA [peroxisome] + cis-tetradec-7-enoyl-CoA [peroxisome]
   Genes: RHTO_07118
   Note: Included by getModelFromHomology

462. acetyl-CoA C-acyltransferase (cis-dodec-5-enoyl-CoA), EC 2.3.1.16
   0.83277 prot_M7WZ16 [cytoplasm] + CoA [peroxisome] + 3-oxo-cis-tetradec-7-enoyl-CoA [peroxisome] -> acetyl-CoA [peroxisome] + cis-dodec-5-enoyl-CoA [peroxisome]
   Genes: RHTO_00300
   Note: Included by getModelFromHomology

463. acetyl-CoA C-acyltransferase (cis-dodec-5-enoyl-CoA), EC 2.3.1.16
   0.823292 prot_M7X456 [cytoplasm] + CoA [peroxisome] + 3-oxo-cis-tetradec-7-enoyl-CoA [peroxisome] -> acetyl-CoA [peroxisome] + cis-dodec-5-enoyl-CoA [peroxisome]
   Genes: RHTO_02848
   Note: Included by getModelFromHomology

464. acetyl-CoA C-acyltransferase (cis-dodec-5-enoyl-CoA), EC 2.3.1.16
   0.824099 prot_M7XHL1 [cytoplasm] + CoA [peroxisome] + 3-oxo-cis-tetradec-7-enoyl-CoA [peroxisome] -> acetyl-CoA [peroxisome] + cis-dodec-5-enoyl-CoA [peroxisome]
   Genes: RHTO_07118
   Note: Included by getModelFromHomology

465. acetyl-CoA C-acyltransferase (cis-dec-3-enoyl-CoA), EC 2.3.1.16
   0.83277 prot_M7WZ16 [cytoplasm] + CoA [peroxisome] + 3-oxo-cis-dodec-5-enoyl-CoA [peroxisome] -> acetyl-CoA [peroxisome] + cis-dec-3-enoyl-CoA [peroxisome]
   Genes: RHTO_00300
   Note: Included by getModelFromHomology

466. acetyl-CoA C-acyltransferase (cis-dec-3-enoyl-CoA), EC 2.3.1.16
   0.823292 prot_M7X456 [cytoplasm] + CoA [peroxisome] + 3-oxo-cis-dodec-5-enoyl-CoA [peroxisome] -> acetyl-CoA [peroxisome] + cis-dec-3-enoyl-CoA [peroxisome]
   Genes: RHTO_02848
   Note: Included by getModelFromHomology

467. acetyl-CoA C-acyltransferase (cis-dec-3-enoyl-CoA), EC 2.3.1.16
   0.824099 prot_M7XHL1 [cytoplasm] + CoA [peroxisome] + 3-oxo-cis-dodec-5-enoyl-CoA [peroxisome] -> acetyl-CoA [peroxisome] + cis-dec-3-enoyl-CoA [peroxisome]
   Genes: RHTO_07118
   Note: Included by getModelFromHomology

468. acetyl-CoA C-acyltransferase (cis-hexadec-7-enoyl-CoA), EC 2.3.1.16
   0.83277 prot_M7WZ16 [cytoplasm] + CoA [peroxisome] + 3-oxo-cis-octadec-9-enoyl-CoA [peroxisome] -> acetyl-CoA [peroxisome] + cis-hexadec-7-enoyl-CoA [peroxisome]
   Genes: RHTO_00300
   Note: Included by getModelFromHomology

469. acetyl-CoA C-acyltransferase (cis-hexadec-7-enoyl-CoA), EC 2.3.1.16
   0.823292 prot_M7X456 [cytoplasm] + CoA [peroxisome] + 3-oxo-cis-octadec-9-enoyl-CoA [peroxisome] -> acetyl-CoA [peroxisome] + cis-hexadec-7-enoyl-CoA [peroxisome]
   Genes: RHTO_02848
   Note: Included by getModelFromHomology

470. acetyl-CoA C-acyltransferase (cis-hexadec-7-enoyl-CoA), EC 2.3.1.16
   0.824099 prot_M7XHL1 [cytoplasm] + CoA [peroxisome] + 3-oxo-cis-octadec-9-enoyl-CoA [peroxisome] -> acetyl-CoA [peroxisome] + cis-hexadec-7-enoyl-CoA [peroxisome]
   Genes: RHTO_07118
   Note: Included by getModelFromHomology

471. acetyl-CoA C-acyltransferase (cis-tetradec-5-enoyl-CoA), EC 2.3.1.16
   0.83277 prot_M7WZ16 [cytoplasm] + CoA [peroxisome] + 3-oxo-cis-hexadec-7-enoyl-CoA [peroxisome] -> acetyl-CoA [peroxisome] + cis-tetradec-5-enoyl-CoA [peroxisome]
   Genes: RHTO_00300
   Note: Included by getModelFromHomology

472. acetyl-CoA C-acyltransferase (cis-tetradec-5-enoyl-CoA), EC 2.3.1.16
   0.823292 prot_M7X456 [cytoplasm] + CoA [peroxisome] + 3-oxo-cis-hexadec-7-enoyl-CoA [peroxisome] -> acetyl-CoA [peroxisome] + cis-tetradec-5-enoyl-CoA [peroxisome]
   Genes: RHTO_02848
   Note: Included by getModelFromHomology

473. acetyl-CoA C-acyltransferase (cis-tetradec-5-enoyl-CoA), EC 2.3.1.16
   0.824099 prot_M7XHL1 [cytoplasm] + CoA [peroxisome] + 3-oxo-cis-hexadec-7-enoyl-CoA [peroxisome] -> acetyl-CoA [peroxisome] + cis-tetradec-5-enoyl-CoA [peroxisome]
   Genes: RHTO_07118
   Note: Included by getModelFromHomology

474. acetyl-CoA C-acyltransferase (cis-dodec-3-enoyl-CoA), EC 2.3.1.16
   0.83277 prot_M7WZ16 [cytoplasm] + CoA [peroxisome] + 3-oxo-cis-tetradec-5-enoyl-CoA [peroxisome] -> acetyl-CoA [peroxisome] + cis-dodec-3-enoyl-CoA [peroxisome]
   Genes: RHTO_00300
   Note: Included by getModelFromHomology

475. acetyl-CoA C-acyltransferase (cis-dodec-3-enoyl-CoA), EC 2.3.1.16
   0.823292 prot_M7X456 [cytoplasm] + CoA [peroxisome] + 3-oxo-cis-tetradec-5-enoyl-CoA [peroxisome] -> acetyl-CoA [peroxisome] + cis-dodec-3-enoyl-CoA [peroxisome]
   Genes: RHTO_02848
   Note: Included by getModelFromHomology

476. acetyl-CoA C-acyltransferase (cis-dodec-3-enoyl-CoA), EC 2.3.1.16
   0.824099 prot_M7XHL1 [cytoplasm] + CoA [peroxisome] + 3-oxo-cis-tetradec-5-enoyl-CoA [peroxisome] -> acetyl-CoA [peroxisome] + cis-dodec-3-enoyl-CoA [peroxisome]
   Genes: RHTO_07118
   Note: Included by getModelFromHomology

477. citrate to cis-aconitate(3-), cytoplasmic, EC 4.2.1.3
   1.06524 prot_M7X6X3 + citrate -> cis-aconitate + H2O  (cytoplasm)
   Genes: RHTO_00539
   Rhea 10228; KEGG R01325; MetaNetX MNXR95386
   Note: Included by getModelFromHomology

478. citrate to cis-aconitate(3-), cytoplasmic (reversible), EC 4.2.1.3
   0.0862103 prot_M7X6X3 + cis-aconitate + H2O -> citrate  (cytoplasm)
   Genes: RHTO_00539
   Rhea 10228; KEGG R01325; MetaNetX MNXR95386
   Note: Included by getModelFromHomology

479. citrate to cis-aconitate(3-), cytoplasmic, EC 4.2.1.3
   2.03659 prot_M7WQ73 + citrate -> cis-aconitate + H2O  (cytoplasm)
   Genes: RHTO_08030
   Rhea 10228; KEGG R01325; MetaNetX MNXR95386
   Note: Included by getModelFromHomology

480. citrate to cis-aconitate(3-), cytoplasmic (reversible), EC 4.2.1.3
   0.174796 prot_M7WQ73 + cis-aconitate + H2O -> citrate  (cytoplasm)
   Genes: RHTO_08030
   Rhea 10228; KEGG R01325; MetaNetX MNXR95386
   Note: Included by getModelFromHomology

481. cis-aconitate(3-) to isocitrate, EC 4.2.1.3
   0.0862103 prot_M7X6X3 + cis-aconitate + H2O -> isocitrate  (cytoplasm)
   Genes: RHTO_00539
   Rhea 22144; KEGG R01900; MetaNetX MNXR95387;MNXR115664
   Note: Included by getModelFromHomology

482. cis-aconitate(3-) to isocitrate (reversible), EC 4.2.1.3
   2.82467 prot_M7X6X3 + isocitrate -> cis-aconitate + H2O  (cytoplasm)
   Genes: RHTO_00539
   Rhea 22144; KEGG R01900; MetaNetX MNXR95387;MNXR115664
   Note: Included by getModelFromHomology

483. cis-aconitate(3-) to isocitrate, EC 4.2.1.3
   0.174796 prot_M7WQ73 + cis-aconitate + H2O -> isocitrate  (cytoplasm)
   Genes: RHTO_08030
   Rhea 22144; KEGG R01900; MetaNetX MNXR95387;MNXR115664
   Note: Included by getModelFromHomology

484. cis-aconitate(3-) to isocitrate (reversible), EC 4.2.1.3
   3.8044 prot_M7WQ73 + isocitrate -> cis-aconitate + H2O  (cytoplasm)
   Genes: RHTO_08030
   Rhea 22144; KEGG R01900; MetaNetX MNXR95387;MNXR115664
   Note: Included by getModelFromHomology

485. itaconate-CoA ligase (ADP-forming), EC 6.2.1.5
   0.213558 prot_M7WM30 [cytoplasm] + 0.166213 prot_M7WVW2 [cytoplasm] + ATP [mitochondrion] + CoA [mitochondrion] + itaconate [mitochondrion] -> ADP [mitochondrion] + itaconyl-CoA [mitochondrion] + phosphate [mitochondrion]
   Genes: RHTO_05264 and RHTO_01205
   KEGG R02404; MetaNetX MNXR100884
   Note: Included by getModelFromHomology

486. itaconate-CoA ligase (ADP-forming) (reversible), EC 6.2.1.5
   0.570783 prot_M7WM30 [cytoplasm] + 0.444242 prot_M7WVW2 [cytoplasm] + ADP [mitochondrion] + itaconyl-CoA [mitochondrion] + phosphate [mitochondrion] -> ATP [mitochondrion] + CoA [mitochondrion] + itaconate [mitochondrion]
   Genes: RHTO_05264 and RHTO_01205
   KEGG R02404; MetaNetX MNXR100884
   Note: Included by getModelFromHomology

487. nucleoside diphosphate kinase, EC 2.7.4.6
   0.00219664 prot_M7XZ23 + ATP + dIDP -> ADP + dITP  (cytoplasm)
   Genes: RHTO_03292
   Rhea 30939; KEGG R03530; MetaNetX MNXR101934
   Note: Included by getModelFromHomology

488. nucleoside diphosphate kinase (reversible), EC 2.7.4.6
   0.00219664 prot_M7XZ23 + ADP + dITP -> ATP + dIDP  (cytoplasm)
   Genes: RHTO_03292
   Rhea 30939; KEGG R03530; MetaNetX MNXR101934
   Note: Included by getModelFromHomology

489. nucleoside diphosphate kinase, EC 2.7.4.6
   0.00219664 prot_M7XZ23 + ATP + dUDP -> ADP + dUTP  (cytoplasm)
   Genes: RHTO_03292
   Rhea 28582; KEGG R02331; MetaNetX MNXR101938
   Note: Included by getModelFromHomology

490. nucleoside diphosphate kinase (reversible), EC 2.7.4.6
   0.00219664 prot_M7XZ23 + ADP + dUTP -> ATP + dUDP  (cytoplasm)
   Genes: RHTO_03292
   Rhea 28582; KEGG R02331; MetaNetX MNXR101938
   Note: Included by getModelFromHomology

Subsystem: Biosynthesis of antibiotics